Tyrosine metabolism in Bacillus cereus B5 2
Subsystem of AGORA2 Bacillus cereus B5 2, a genome-scale metabolic model of Bacillus cereus B5 2, version 2.01. It holds 12 reactions and 41 genes.

reaction | equation | compartment | EC | gene rule | PMID
34DHOXPEGOX: 3, 4-Dihydroxyphenylethyleneglycol:NAD+ Oxidoreductase | 3,4-Dihydroxymandelaldehyde + H+ + NADH ⇌ 3,4-Dihydroxyphenylethyleneglycol + NAD+ | cytosol | 1.1.1.1 | KQ3_RS20685 or WP_016087690.1 or WP_048894636.1 or WP_033659680.1 or WP_016089219.1 or KQ3_RS09760 or KQ3_RS11645 | -
3HPHACOX: 3-Hydroxyphenylacetate,NADH:oxygen oxidoreductase (3-hydroxylating) | 3-Hydroxyphenylacetate + H+ + NADH + O2 → (3,4-dihydroxyphenyl)acetate + H2O + NAD+ | cytosol | 1.14.13.3 | KQ3_RS08835 | -
4C2HM6SADH: 4 carboxy 2 hydroxymuconate 6 semialdehyde dehydrogenase | 5-Carboxymethyl-2-hydroxymuconate semialdehyde + H2O + NAD+ → 5-Carboxymethyl-2-hydroxymuconate + 2 H+ + NADH | cytosol | 1.1.1.312 | KQ3_RS08865 | -
MPTI: 3-Maleylpyruvate cis-trans-isomerase | Maleylpyruvate ⇌ 3-Fumarylpyruvate | cytosol | - | WP_000710056.1 | -
PPND: prephenate dehydrogenase | NAD+ + Prephenate → 3-(4-hydroxyphenyl)pyruvate + CO2 + NADH | cytosol | 1.3.1.12 | 1085389.3.3338_15.peg | -
34HPPOR: 4-Hydroxyphenylpyruvate:Oxygen Oxidoreductase | 3-(4-hydroxyphenyl)pyruvate + O2 → CO2 + homogentisate | cytosol | 1.13.11.27 | (WP_016089597.1 or KQ3_RS27550) or (WP_016089597.1 or KQ3_RS27550) | -
HGNTOR: Homogentisate:Oxygen 1, 2-Oxidoreductase (Decyclizing) | homogentisate + O2 → 4-maleylacetoacetate + H+ | cytosol | 1.13.11.5 | WP_000499922.1 or KQ3_RS27560 | -
34HPPORdc: 4-Hydroxyphenylpyruvate:oxygen oxidoreductase (decarboxylating) | 2 3-(4-hydroxyphenyl)pyruvate + O2 → 2 4-hydroxyphenylacetate + 2 CO2 | cytosol | - | WP_016087941.1 | -
4HP34DHPD: 4-hydroxyphenylacetate,nadh[c]:oxygen oxidoreductase (3-hydroxylating) | 4-hydroxyphenylacetate + H+ + NADH + O2 → (3,4-dihydroxyphenyl)acetate + H2O + NAD+ | cytosol | 1.14.13.3 | KQ3_RS08835 | -
TYRTA: Tyrosine Transaminase | 2-Oxoglutarate + L-tyrosine ⇌ 3-(4-hydroxyphenyl)pyruvate + L-glutamate | cytosol | 2.6.1.1, 2.6.1.5, 2.6.1.57, 2.6.1.9 | 1085389.3.1954_17_20.peg or 1085389.3.1954_17_20.peg or 1085389.3.1981_16_21.peg or 1085389.3.1981_16_21.peg or 1085389.3.2375_21.peg or 1085389.3.255_21.peg or 1085389.3.256_21.peg or 1085389.3.2962_21.peg or 1085389.3.2991_21.peg or 1085389.3.3050_21.peg or 1085389.3.3051_21.peg or 1085389.3.3114_21.peg or 1085389.3.3339_17_20.peg or 1085389.3.3339_17_20.peg or 1085389.3.3461_21.peg or 1085389.3.3540_21.peg or 1085389.3.4231_21.peg or 1085389.3.5425_21.peg or 1085389.3.5430_21.peg or 1085389.3.977_21.peg | -
PPND2: PrephenateNADP+ oxidoreductase(decarboxylating) | NADP+ + Prephenate → 3-(4-hydroxyphenyl)pyruvate + CO2 + NADPH | cytosol | 1.3.1.13 | WP_016087423.1 or KQ3_RS13155 | -
PTPT: ATP:[protein]-L-tyrosine O-phosphotransferase (receptor-type) | ATP + H+ + Protein tyrosine ⇌ Protein Tyrosine Phosphate + ADP | cytosol | - | WP_016088436.1 or WP_016089040.1 or WP_000438995.1 or WP_000890213.1 or WP_016089385.1 or WP_016087499.1 | -

Genes: KQ3_RS20685, WP_016087690.1, WP_048894636.1, WP_033659680.1, WP_016089219.1, KQ3_RS09760, KQ3_RS11645, WP_016089597.1, KQ3_RS27550, WP_016087941.1, KQ3_RS08835, KQ3_RS08865, WP_000499922.1, KQ3_RS27560, WP_000710056.1, 1085389.3.3338_15.peg, WP_016087423.1, KQ3_RS13155, WP_016088436.1, WP_016089040.1, WP_000438995.1, WP_000890213.1, WP_016089385.1, WP_016087499.1, 1085389.3.1954_17_20.peg, 1085389.3.1981_16_21.peg, 1085389.3.2375_21.peg, 1085389.3.255_21.peg, 1085389.3.256_21.peg, 1085389.3.2962_21.peg, 1085389.3.2991_21.peg, 1085389.3.3050_21.peg, 1085389.3.3051_21.peg, 1085389.3.3114_21.peg, 1085389.3.3339_17_20.peg, 1085389.3.3461_21.peg, 1085389.3.3540_21.peg, 1085389.3.4231_21.peg, 1085389.3.5425_21.peg, 1085389.3.5430_21.peg, 1085389.3.977_21.peg